Tyrosine metabolism in Streptococcus intermedius BA1
Subsystem of AGORA2 Streptococcus intermedius BA1, a genome-scale metabolic model of Streptococcus intermedius BA1, version 2.01. It holds 5 reactions and 10 genes.

reaction | equation | compartment | EC | gene rule | PMID
3, 4-Dihydroxyphenylethyleneglycol:NAD+ Oxidoreductase | 3,4-Dihydroxymandelaldehyde + H+ + NADH <=> 3,4-Dihydroxyphenylethyleneglycol + NAD+ | cytosol | 1.1.1.1 | D593_RS00360 or D593_RS01610 | -
prephenate dehydrogenase | NAD+ + Prephenate => 3-(4-hydroxyphenyl)pyruvate + CO2 + NADH | cytosol | 1.3.1.12 | 1248420.3.662_15.peg | -
Tyrosine Transaminase | 2-Oxoglutarate + L-tyrosine <=> 3-(4-hydroxyphenyl)pyruvate + L-glutamate | cytosol | 2.6.1.1, 2.6.1.5, 2.6.1.57, 2.6.1.9 | 1248420.3.462_21.peg or 1248420.3.6_18.peg or 1248420.3.836_21.peg | -
PrephenateNADP+ oxidoreductase(decarboxylating) | NADP+ + Prephenate => 3-(4-hydroxyphenyl)pyruvate + CO2 + NADPH | cytosol | 1.3.1.13 | D593_RS03395 or WP_009568404.1 | -
ATP:[protein]-L-tyrosine O-phosphotransferase (receptor-type) | ATP + H+ + Protein tyrosine <=> Protein Tyrosine Phosphate + ADP | cytosol | - | D593_RS02580 or WP_037582838.1 | -

Genes: D593_RS00360, D593_RS01610, 1248420.3.662_15.peg, D593_RS03395, WP_009568404.1, D593_RS02580, WP_037582838.1, 1248420.3.462_21.peg, 1248420.3.6_18.peg, 1248420.3.836_21.peg